Anaplerotic Reactions in Brachybacterium paraconglomeratum LC44
Subsystem of EMBL GEMs Brachybacterium paraconglomeratum LC44, a genome-scale metabolic model of Brachybacterium paraconglomeratum LC44. It holds 6 reactions and 7 genes.
The model file names no subsystems; reactions are grouped by the subsystem or pathway that their identifiers have in BiGG, VMH, KEGG or MetaCyc, so a group may be only a fragment of its pathway.

1. Isocitrate lyase, EC 4.1.3.1
   Isocitrate => Glyoxylate + Succinate  (cytosol)
   Genes: WP_010551999.1

2. Malate synthase, EC 2.3.3.9
   Acetyl-CoA + Glyoxylate + H2O => CoA + H+ + L-Malate  (cytosol)
   Genes: WP_010551998.1

3. Malic enzyme (NADP), EC 1.1.1.40
   L-Malate + NADP+ => CO2 + NADPH + Pyruvate  (cytosol)
   Genes: WP_010549746.1

4. Inorganic diphosphatase, EC 3.6.1.1
   H2O + Diphosphate => H+ + 2 Phosphate  (cytosol)
   Genes: DS079_RS00360 or WP_010551094.1 or WP_010551098.1

5. Inorganic triphosphatase, EC 3.6.1.25
   H2O + Inorganic triphosphate => H+ + Phosphate + Diphosphate  (cytosol)
   Genes: WP_010551098.1

6. Phosphoenolpyruvate carboxylase, EC 4.1.1.31
   CO2 + H2O + Phosphoenolpyruvate => H+ + Oxaloacetate + Phosphate  (cytosol)
   Genes: WP_010550057.1

Genes: WP_010551999.1, WP_010551998.1, WP_010549746.1, DS079_RS00360, WP_010551094.1, WP_010551098.1, WP_010550057.1